pyruvate fermentation to ethanol II in an organism or community that the file does not name
Subsystem of BH (cumbof/muODE), a genome-scale metabolic model of an organism or community that the file does not name. It holds 20 reactions and 7 genes.

1. pyruvate:thiamin diphosphate acetaldehydetransferase (decarboxylating) (rxn00011_c0), EC 2.2.1.6
   H+ + Pyruvate + TPP → CO2 + 2-Hydroxyethyl-ThPP  (cytosol)
   Genes: CP136423_1_1838 and CP136423_1_686 and CP136423_1_687
   KEGG R00014; MetaNetX MNXR102428

2. Ethanol:NAD+ oxidoreductase (rxn00543_c0), EC 1.1.1.1
   NAD + Ethanol ⇌ H+ + NADH + Acetaldehyde  (cytosol)
   Genes: CP136423_1_1031 or CP136423_1_326 or CP136423_1_954
   KEGG R00754; MetaNetX MNXR95725

3. Glycerol:NAD+ oxidoreductase (rxn00763_c0), EC 1.1.1.1
   NAD + Glycerol ⇌ H+ + NADH + D-Glyceraldehyde  (cytosol)
   Genes: CP136423_1_1031 or CP136423_1_1501 or CP136423_1_326 or CP136423_1_954
   KEGG R01036; MetaNetX MNXR95709

4. Retinol:NAD+ oxidoreductase (rxn01530_c0), EC 1.1.1.1
   NAD + Retinol ⇌ H+ + NADH + Retinal  (cytosol)
   Genes: CP136423_1_1031 or CP136423_1_326 or CP136423_1_954
   KEGG R02124; MetaNetX MNXR103439

5. (R)-Mevalonate:NAD+ oxidoreductase (rxn01608_c0), EC 1.1.1.1
   NADH + Mevaldate → NAD + Mevalonic acid  (cytosol)
   Genes: CP136423_1_1031 or CP136423_1_326 or CP136423_1_954
   KEGG R02246; MetaNetX MNXR107403

6. Propane-1,3-diol:NAD+ 1-oxidoreductase (rxn01710_c0), EC 1.1.1.1
   H+ + NADH + Propanal ⇌ NAD + Optal  (cytosol)
   Genes: CP136423_1_1031 or CP136423_1_326 or CP136423_1_954
   KEGG R02377; MetaNetX MNXR95727

7. Phenylethylalcohol:NAD+ oxidoreductase (rxn01902_c0), EC 1.1.1.1
   NAD + 2-phenylethanol ⇌ H+ + NADH + alpha-Tolualdehyde  (cytosol)
   Genes: CP136423_1_1031 or CP136423_1_326 or CP136423_1_954
   KEGG R02611; MetaNetX MNXR95722

8. 4-Hydroxyphenylethanol:NAD+ oxidoreductase (rxn02996_c0), EC 1.1.1.1
   NAD + Tyrosol ⇌ H+ + NADH + 4-Hydroxyphenylacetaldehyde  (cytosol)
   Genes: CP136423_1_1031 or CP136423_1_326 or CP136423_1_954
   KEGG R04304; MetaNetX MNXR108795

9. rxn03282 (rxn03282_c0), EC 1.1.1.1
   NAD + 5beta-Cholestane-3alpha,7alpha,26-triol ⇌ H+ + NADH + 3alpha,7alpha-Dihydroxy-5beta-cholestan-26-al  (cytosol)
   Genes: CP136423_1_1031 or CP136423_1_326 or CP136423_1_954
   KEGG R04805; MetaNetX MNXR109129

10. 3,4-Dihydroxyphenylethyleneglycol:NAD+ oxidoreductase (rxn03333_c0), EC 1.1.1.1
   NAD + 3,4-Dihydroxyphenylethyleneglycol ⇌ H+ + NADH + 3,4-Dihydroxymandelaldehyde  (cytosol)
   Genes: CP136423_1_1031 or CP136423_1_326 or CP136423_1_954
   KEGG R04880; MetaNetX MNXR94833

11. 3-Methylbutanol:NAD(P) oxidoreductase (rxn03955_c0), EC 1.1.1.1
   NAD + Isoamyl alcohol ⇌ H+ + NADH + 3-Methylbutanal  (cytosol)
   Genes: CP136423_1_1031 or CP136423_1_326 or CP136423_1_954
   MetaNetX MNXR95720

12. 1-hydroxymethylnaphthalene:NAD+ oxidoreductase (rxn04726_c0), EC 1.1.1.1
   NAD + 1-Naphthalenemethanol ⇌ H+ + NADH + 1-Naphthaldehyde  (cytosol)
   Genes: CP136423_1_1031 or CP136423_1_326 or CP136423_1_954
   KEGG R06917; MetaNetX MNXR110642

13. (2-naphthyl)methanol:NAD+ oxidoreductase (rxn04736_c0), EC 1.1.1.1
   NAD + (2-Naphthyl)methanol ⇌ H+ + NADH + 2-Naphthaldehyde  (cytosol)
   Genes: CP136423_1_1031 or CP136423_1_326 or CP136423_1_954
   KEGG R06927; MetaNetX MNXR110652

14. Trichloroethanol:NAD+ oxidoreductase (rxn04908_c0), EC 1.1.1.1
   H+ + NADH + Chloral hydrate → H2O + NAD + Trichloroethanol  (cytosol)
   Genes: CP136423_1_1031 or CP136423_1_326 or CP136423_1_954
   KEGG R07105; MetaNetX MNXR110813

15. alcophosphamide:NAD+ oxidoreductase (rxn11809_c0), EC 1.1.1.1
   H+ + NADH + Aldophosphamide ⇌ NAD + Alcophosphamide  (cytosol)
   Genes: CP136423_1_1031 or CP136423_1_326 or CP136423_1_954
   KEGG R08281; MetaNetX MNXR111836

16. 2-phenyl-1,3-propanediol monocarbamate:NAD+ oxidoreductase (rxn11834_c0), EC 1.1.1.1
   NAD + 2-Phenyl-1,3-propanediol monocarbamate ⇌ H+ + NADH + 3-Carbamoyl-2-phenylpropionaldehyde  (cytosol)
   Genes: CP136423_1_1031 or CP136423_1_326 or CP136423_1_954
   KEGG R08306; MetaNetX MNXR111858

17. 4-hydroxy-5-phenyltetrahydro-1,3-oxazin-2-one:NAD+ oxidoreductase (rxn11838_c0), EC 1.1.1.1
   NAD + 4-Hydroxy-5-phenyltetrahydro-1,3-oxazin-2-one ⇌ H+ + NADH + 5-Phenyl-1,3-oxazinane-2,4-dione  (cytosol)
   Genes: CP136423_1_1031 or CP136423_1_326 or CP136423_1_954
   KEGG R08310; MetaNetX MNXR111862

18. 4-Methyl-2-oxopentanoate decarboxylase (rxn13209_c0), EC 4.1.1.72
   H+ + 4MOP → CO2 + 3-Methylbutanal  (cytosol)
   MetaNetX MNXR95033

19. trans-3-Chloro-2-propene-1-ol:NAD+ oxidoreductase (rxn14054_c0), EC 1.1.1.1
   NAD + trans-3-Chloro-2-propene-1-ol ⇌ H+ + NADH + 3-Chloroallyl aldehyde  (cytosol)
   Genes: CP136423_1_1031 or CP136423_1_326 or CP136423_1_954
   KEGG R05233; MetaNetX MNXR109409

20. cis-3-Chloro-2-propene-1-ol:NAD+ oxidoreductase (rxn14089_c0), EC 1.1.1.1
   NAD + cis-3-Chloro-2-propene-1-ol ⇌ H+ + NADH + cis-3-Chloroallyl aldehyde  (cytosol)
   Genes: CP136423_1_1031 or CP136423_1_326 or CP136423_1_954
   KEGG R05234; MetaNetX MNXR109410

Genes: CP136423_1_1838, CP136423_1_686, CP136423_1_687, CP136423_1_1031, CP136423_1_326, CP136423_1_954, CP136423_1_1501